One subsystem of AGORA2 Salmonella enterica subsp enterica serovar Enteritidis str 648901 16 16, a genome-scale metabolic model of Salmonella enterica subsp enterica serovar Enteritidis str 648901 16 16, version 2.01: 28 reactions and 30 genes.

1. 4-amino-4-deoxychorismate synthase, EC 2.6.1.85
   chorismate + L-glutamine → 4-amino-4-deoxychorismate + L-glutamate  (cytosol)
   Genes: 984234.3.829_22.peg or 984234.3.925_21.peg

2. 4-aminobenzoate synthase, EC 4.1.3.38
   4-amino-4-deoxychorismate → 4-Aminobenzoate + proton + Pyruvate  (cytosol)
   Genes: 984234.3.113.peg

3. dihydropteroate synthase, EC 2.5.1.15
   2-Amino-4-hydroxy-6-hydroxymethyl-7,8-dihydropteridine + 4-Aminobenzoate → Dihydropteroate + Water  (cytosol)
   Genes: (SEEE1616_RS41945 or WP_000764713.1) or WP_000445198.1

4. dihydrofolate synthase, EC 6.3.2.12
   ATP + Dihydropteroate + L-glutamate → ADP + 7,8-Dihydrofolate + proton + hydrogenphosphate  (cytosol)
   Genes: 984234.3.4105_11_19.peg

5. dihydrofolate reductase, EC 1.5.1.3
   7,8-Dihydrofolate + Nicotinamide adenine dinucleotide phosphate ⇌ Folate + Nicotinamide adenine dinucleotide phosphate - reduced  (cytosol)
   Genes: WP_000624379.1 or SEEE1616_RS40555

6. Dihydrofolate Reductase, EC 1.5.1.3
   7,8-Dihydrofolate + proton + Nicotinamide adenine dinucleotide phosphate - reduced ⇌ Nicotinamide adenine dinucleotide phosphate + 5,6,7,8-Tetrahydrofolate  (cytosol)
   Genes: 984234.3.3294_12.peg

7. 5-Formyltetrahydrofolate:L-glutamate N-formiminotransferase
   5-formyltetrahydrofolate(2-) + L-glutamate ⇌ proton + N-Formyl-L-glutamate + 5,6,7,8-Tetrahydrofolate  (cytosol)
   Genes: WP_001285173.1 or SEEE1616_RS46455

8. TetrahydrofolateL-glutamate gamma-ligase (ADP-forming), EC 6.3.2.17
   ATP + L-glutamate + 5,6,7,8-Tetrahydrofolate → ADP + proton + hydrogenphosphate + Tetrahydrofolyl-[Glu](2)  (cytosol)
   Genes: 984234.3.4105_11_19.peg

9. Glutamate formiminotransferase (EC 2.1.2.5) @ Glutamate formyltransferase
   5-Formiminotetrahydrofolate + L-glutamate ⇌ N-Formimidoyl-L-glutamate + proton + 5,6,7,8-Tetrahydrofolate  (cytosol)
   Genes: WP_001285173.1 or SEEE1616_RS46455

10. Glycine Cleavage System, EC 2.1.2.10
   Glycine + Nicotinamide adenine dinucleotide + 5,6,7,8-Tetrahydrofolate → Carbon dioxide + 5,10-Methylenetetrahydrofolate + Nicotinamide adenine dinucleotide - reduced + Ammonium  (cytosol)
   Genes: WP_000972965.1 or (WP_001028590.1 or SEEE1616_RS26385)

11. methylenetetrahydrofolate reductase NADPH2, EC 1.5.1.20
   5-Methyltetrahydrofolate + Nicotinamide adenine dinucleotide phosphate ⇌ 2 proton + 5,10-Methylenetetrahydrofolate + Nicotinamide adenine dinucleotide phosphate - reduced  (cytosol)
   Genes: SEEE1616_RS27265 or WP_000007505.1

12. Methylenetetrahydrofolate Dehydrogenase (NADP), EC 1.5.1.5
   5,10-Methylenetetrahydrofolate + Nicotinamide adenine dinucleotide phosphate ⇌ 5,10-Methenyltetrahydrofolate + Nicotinamide adenine dinucleotide phosphate - reduced  (cytosol)
   Genes: SEEE1616_RS29235 and SEEE1616_RS29235

13. aminomethyltransferase
   5-formyltetrahydrofolate(2-) + proton ⇌ Water + 5,10-Methenyltetrahydrofolate  (cytosol)
   Genes: SEEE1616_RS26385 or WP_001028590.1

14. Methenyltetrahydrofolate Cyclohydrolase, EC 3.5.4.9
   Water + 5,10-Methenyltetrahydrofolate ⇌ 10-Formyltetrahydrofolate + proton  (cytosol)
   Genes: SEEE1616_RS29235 and SEEE1616_RS29235

15. Folylpolyglutamate Synthetase (10Fthf), EC 6.3.2.17
   10-Formyltetrahydrofolate + ATP + 4 L-glutamate → 10-formyltetrahydrofolate-[Glu](5) + ADP + 3 Water + proton + hydrogenphosphate  (cytosol)
   Genes: SEEE1616_RS44175 and SEEE1616_RS44175

16. formyltetrahydrofolate deformylase, EC 3.5.1.10
   10-Formyltetrahydrofolate + Water → Formate + proton + 5,6,7,8-Tetrahydrofolate  (cytosol)
   Genes: SEEE1616_RS33265 or WP_001191156.1

17. rxn03005
   N2-Formyl-N1-(5-phospho-D-ribosyl)glycinamide + 2 proton + 5,6,7,8-Tetrahydrofolate ⇌ N1-(5-Phospho-D-ribosyl)glycinamide + Water + 5,10-Methenyltetrahydrofolate  (cytosol)
   Genes: SEEE1616_RS26385 or WP_001028590.1

18. dihydropteroate synthase, EC 2.5.1.15
   2-Amino-4-hydroxy-6-hydroxymethyl-7,8-dihydropteridine diphosphate + 4-Aminobenzoate → Dihydropteroate + Diphosphate  (cytosol)
   Genes: 984234.3.3608.peg

19. Meso-diaminopimelate D-dehydrogenase, EC 1.4.1.16
   meso-2,6-Diaminoheptanedioate + Water + Nicotinamide adenine dinucleotide phosphate ⇌ proton + L-2-Amino-6-oxopimelate + Nicotinamide adenine dinucleotide phosphate - reduced + Ammonium  (cytosol)
   Genes: 984234.3.2490.peg or 984234.3.4110.peg

20. Dihydroneopterin triphosphate pyrophosphatase, EC 3.6.1.-
   7,8-dihydroneopterin 3-triphosphate(4-) + Water → Dihydroneopterin monophosphate + proton + Diphosphate  (cytosol)

21. Dihydroneopterin monophosphate dephosphorylase, EC 3.6.1.-
   Dihydroneopterin monophosphate + Water → Dihydroneopterin + hydrogenphosphate  (cytosol)

22. dihydroneopterin aldolase, EC 4.1.2.25
   Dihydroneopterin → 2-Amino-4-hydroxy-6-hydroxymethyl-7,8-dihydropteridine + glycolaldehyde  (cytosol)
   Genes: 984234.3.2277_7.peg

23. 2-amino-4-hydroxy-6-hydroxymethyldihydropteridine diphosphokinase, EC 2.7.6.3
   2-Amino-4-hydroxy-6-hydroxymethyl-7,8-dihydropteridine + ATP → 2-Amino-4-hydroxy-6-hydroxymethyl-7,8-dihydropteridine diphosphate + AMP + proton  (cytosol)
   Genes: 984234.3.2077.peg

24. 5-Formethyltetrahydrofolate Cyclo-Ligase, EC 6.3.3.2
   5-formyltetrahydrofolate(2-) + ATP → ADP + 5,10-Methenyltetrahydrofolate + hydrogenphosphate  (cytosol)
   Genes: (WP_001574944.1 or SEEE1616_RS36660) or WP_001263753.1

25. GTP 7, 8-8, 9-Dihydrolase, EC 3.5.4.16
   GTP + Water → Formamidopyrimidine nucleoside triphosphate  (cytosol)
   Genes: SEEE1616_RS37950

26. Formamidopyrimidine Nucleoside Triphosphate 7, 8-8, 9-Dihydrolase, EC 3.5.4.16
   Formamidopyrimidine nucleoside triphosphate + Water → 2,5-Diaminopyrimidine nucleoside triphosphate + Formate + proton  (cytosol)
   Genes: SEEE1616_RS37950

27. GTP 7, 8-8, 9-Dihydrolase, EC 3.5.4.16
   2,5-Diaminopyrimidine nucleoside triphosphate → 2,5-Diamino-6-(5-triphosphoryl-3,4-trihydroxy-2-oxopentyl)- amino-4-oxopyrimidine  (cytosol)
   Genes: SEEE1616_RS37950

28. 2-Amino-4-Hydroxy-6- (Erythro-1, 2, 3-Trihydroxypropyl) Dihydropteridine Triphosphate 7, 8-8, 9-Dihydrolase, EC 3.5.4.16
   7,8-dihydroneopterin 3-triphosphate(4-) + Water → 2,5-Diamino-6-(5-triphosphoryl-3,4-trihydroxy-2-oxopentyl)- amino-4-oxopyrimidine  (cytosol)
   Genes: SEEE1616_RS37950

Subsystem: Folate metabolism